28129.57 (emmamglass/ProbioticsAndWomensHealth): Phenylalanine, tyrosine and tryptophan biosynthesis
Organism: Prevotella denticola
17 reactions and 16 genes.
The model file names no subsystems; reactions are grouped by the subsystem or pathway that their identifiers have in BiGG, VMH, KEGG or MetaCyc, so a group may be only a fragment of its pathway.
The model names genes by KEGG entries, such as ptp:RCA23_c30470. These are probably homologs, not this organism's own genes.

1. Shikimate 5-Dehydrogenase (rxn27110_c), EC 1.1.1.25, 1.1.1.282
   Shikimate + NADP ⇌ 3-Dehydroshikimate + NADPH + H+  (cytosol)
   Genes: ptp:RCA23_c30470 or pdn:HMPREF9137_0102

2. 3-DEHYDROQUINATE-DEHYDRATASE-RXN (rxn30580_c), EC 4.2.1.10
   5-Dehydroquinate ⇌ H2O + 3-Dehydroshikimate  (cytosol)
   Genes: pdn:HMPREF9137_0442

3. (1S,2R)-1-C-(Indol-3-Yl)Glycerol 3-Phosphate D-Glyceraldehyde-3-Phosphate-Lyase (rxn33281_c), EC 4.1.2.8, 4.2.1.20
   Indoleglycerol phosphate ⇌ indol + Glyceraldehyde3-phosphate  (cytosol)
   Genes: pdn:HMPREF9137_0194

4. L-Serine hydro-lyase (adding indoleglycerol-phosphate) (rxn30979_c), EC 4.2.1.122, 4.2.1.20
   L-Serine + indol → L-Tryptophan + H2O  (cytosol)
   Genes: pdn:HMPREF9137_0194

5. L-arogenate:2-oxoglutarate aminotransferase (rxn37694_c), EC 2.6.1.57, 2.6.1.78
   Pretyrosine + Oxaloacetate ⇌ L-Aspartate + Prephenate  (cytosol)
   Genes: mdv:C5Q96_00430

6. Prephenate Dehydratase (rxn33346_c), EC 4.2.1.51, 4.2.1.91
   H+ + Prephenate → H2O + CO2 + Phenylpyruvate  (cytosol)
   Genes: pdn:HMPREF9137_1469

7. Prephenate Dehydrogenase (rxn33078_c), EC 1.3.1.12
   NAD + Prephenate → NADH + CO2 + p-hydroxyphenylpyruvate  (cytosol)
   Genes: pdn:HMPREF9137_1472

8. L-Arogenate hydro-lyase (decarboxylating) (rxn19253_c), EC 4.2.1.51, 4.2.1.91
   H+ + Pretyrosine → H2O + CO2 + L-Phenylalanine  (cytosol)
   Genes: pdn:HMPREF9137_1469

9. ATP:shikimate 3-phosphotransferase (rxn38710_c), EC 2.7.1.71
   ATP + Shikimate ⇌ ADP + H+ + 3-phosphoshikimate  (cytosol)
   Genes: pdn:HMPREF9137_0611

10. 3-Phosphoshikimate 1-Carboxyvinyltransferase (rxn33166_c), EC 2.5.1.19
   3-phosphoshikimate + Phosphoenolpyruvate → Phosphate + 5-O--1-Carboxyvinyl-3-phosphoshikimate  (cytosol)
   Genes: emg:BBD33_02220 or pdn:HMPREF9137_0069

11. Chorismate Synthase (rxn32460_c), EC 4.2.3.5
   5-O--1-Carboxyvinyl-3-phosphoshikimate → Phosphate + Chorismate  (cytosol)
   Genes: pdn:HMPREF9137_1459

12. Chorismate Mutase (rxn33299_c), EC 5.4.99.5
   Chorismate → Prephenate  (cytosol)
   Genes: pdn:HMPREF9137_1471 or pdn:HMPREF9137_1472

13. ANS (rxn38043_c), EC 4.1.3.27
   L-Glutamine + Chorismate → Anthranilate + Pyruvate + L-Glutamate + H+  (cytosol)
   Genes: pdn:HMPREF9137_1188

14. ANPRT (rxn38274_c), EC 2.4.2.18
   Anthranilate + PRPP → PPi + H+ + N-5-phosphoribosyl-anthranilate  (cytosol)
   Genes: daa:AKL17_1428

15. Pra Isomerase (rxn28082_c), EC 5.3.1.24
   N-5-phosphoribosyl-anthranilate ⇌ 1-(2-carboxyphenylamino)-1-deoxyribulose 5-phosphate  (cytosol)
   Genes: pdn:HMPREF9137_1187

16. Chorismate Pyruvate-Lyase (Amino-Accepting; Anthranilate-Forming) (rxn32242_c), EC 4.1.3.27
   NH3 + Chorismate → H2O + Pyruvate + H+ + Anthranilate  (cytosol)
   Genes: pdn:HMPREF9137_1188

17. 3-Dehydroquinate-Synthase-Rxn.D (rxn32559_c), EC 4.2.3.4
   DAHP → 5-Dehydroquinate + Phosphate  (cytosol)
   Genes: pdn:HMPREF9137_2107

Genes: pdn:HMPREF9137_1187, pdn:HMPREF9137_1471, pdn:HMPREF9137_1472, pdn:HMPREF9137_1188, ptp:RCA23_c30470, pdn:HMPREF9137_0102, daa:AKL17_1428, pdn:HMPREF9137_0194, mdv:C5Q96_00430, pdn:HMPREF9137_1459, emg:BBD33_02220, pdn:HMPREF9137_0069, pdn:HMPREF9137_1469, pdn:HMPREF9137_0611, pdn:HMPREF9137_2107, pdn:HMPREF9137_0442